A KEGG organism pathway
Organism: Tropheryma whipplei TW08/27 (Prokaryotes > Bacteria > Actinomycetota > Tropheryma)
The steps and any description are KEGG's general ones. This genome's genes are matched to them by orthology.

[Reaction sequence 1 (genes listed for only part of it)]
1. GTP => 2,5-Diamino-6-(5-phospho-D-ribosylamino)pyrimidin-4(3H)-one. GTP + 4 H2O <=> Formate + 2,5-Diamino-6-(5-phospho-D-ribosylamino)pyrimidin-4(3H)-one + 2 Orthophosphate (R00425, EC 3.5.4.25). Catalysed by GTP cyclohydrolase II: ribA (TW709).
2. 2,5-Diamino-6-(5-phospho-D-ribosylamino)pyrimidin-4(3H)-one => 5-Amino-6-(5'-phosphoribosylamino)uracil. 2,5-Diamino-6-(5-phospho-D-ribosylamino)pyrimidin-4(3H)-one + H2O <=> 5-Amino-6-(5'-phosphoribosylamino)uracil + Ammonia (R03459, EC 3.5.4.26). Catalysed by diaminohydroxyphosphoribosylaminopyrimidine deaminase / 5-amino-6-(5-phosphoribosylamino)uracil reductase: ribD (TW706).
3. 5-Amino-6-(5'-phosphoribosylamino)uracil => 5-Amino-6-(5'-phospho-D-ribitylamino)uracil. 5-Amino-6-(5'-phospho-D-ribitylamino)uracil + NADP+ <=> 5-Amino-6-(5'-phosphoribosylamino)uracil + NADPH + H+ (R03458, EC 1.1.1.193). Catalysed by diaminohydroxyphosphoribosylaminopyrimidine deaminase / 5-amino-6-(5-phosphoribosylamino)uracil reductase: ribD.
4. 5-Amino-6-(5'-phospho-D-ribitylamino)uracil => 5-Amino-6-(1-D-ribitylamino)uracil. Reaction R07280. No gene is listed for this step.
5. New starting compound: D-Ribulose 5-phosphate => L-3,4-Dihydroxybutan-2-one 4-phosphate. D-Ribulose 5-phosphate <=> L-3,4-Dihydroxybutan-2-one 4-phosphate + Formate (R07281, EC 4.1.99.12). Catalysed by 3,4-dihydroxy 2-butanone 4-phosphate synthase: ribB (TW708).
6. 5-Amino-6-(1-D-ribitylamino)uracil + L-3,4-Dihydroxybutan-2-one 4-phosphate => 6,7-Dimethyl-8-(D-ribityl)lumazine. 5-Amino-6-(1-D-ribitylamino)uracil + L-3,4-Dihydroxybutan-2-one 4-phosphate <=> 6,7-Dimethyl-8-(D-ribityl)lumazine + 2 H2O + Orthophosphate (R04457, EC 2.5.1.78). Catalysed by 6,7-dimethyl-8-ribityllumazine synthase: ribH (TW710).
7. 6,7-Dimethyl-8-(D-ribityl)lumazine => Riboflavin. 2 6,7-Dimethyl-8-(D-ribityl)lumazine <=> Riboflavin + 5-Amino-6-(1-D-ribitylamino)uracil (R00066, EC 2.5.1.9). Catalysed by riboflavin synthase: ribE (TW707).
8. Riboflavin => FMN. ATP + Riboflavin <=> ADP + FMN (R00549, EC 2.7.1.26). Catalysed by riboflavin kinase / FMN adenylyltransferase: ribF (TW180).
9. FMN => FAD. ATP + FMN <=> Diphosphate + FAD (R00161, EC 2.7.7.2). Catalysed by riboflavin kinase / FMN adenylyltransferase: ribF.

[Compounds on the reference map, across all species]
FAD; GTP; FMN; D-Ribulose 5-phosphate; Dimethylallyl diphosphate; Riboflavin; Ribitol; Reduced riboflavin; 5-Amino-6-(5'-phosphoribosylamino)uracil; 2,5-Diamino-6-(5-phospho-D-ribosylamino)pyrimidin-4(3H)-one; FADH2; Prenol; Lumichrome; Reduced FMN; Dimethylbenzimidazole; 6,7-Dimethyl-8-(D-ribityl)lumazine; 5-Amino-6-(5'-phospho-D-ribitylamino)uracil; 5-Amino-6-(1-D-ribitylamino)uracil; 7-Hydroxy-6-methyl-8-ribityllumazine; L-3,4-Dihydroxybutan-2-one 4-phosphate; 2-Amino-5-formylamino-6-(5-phospho-D-ribosylamino)pyrimidin-4(3H)-one; 2,5-Diamino-6-(5-phospho-D-ribitylamino)pyrimidin-4(3H)-one; Dimethylallyl phosphate; Prenylated FMNH2

The pathway described above: Riboflavin metabolism - Tropheryma whipplei TW08/27
KEGG pathway tws00740
Class: Metabolism > Metabolism of cofactors and vitamins

[Related pathways]
- Pentose phosphate pathway; Pentose and glucuronate interconversions; Purine metabolism; Porphyrin metabolism; Terpenoid backbone biosynthesis
